One subsystem of Gut microbiome atlas model msp_0450, a genome-scale metabolic model of Clostridiales bacterium UBA4224 (metagenomic species pangenome msp_0450): 9 reactions.
The model file names no subsystems; reactions are grouped by the subsystem or pathway that their identifiers have in BiGG, VMH, KEGG or MetaCyc, so a group may be only a fragment of its pathway.

reaction | equation | compartment | EC | gene rule | PMID
Oxalosuccinate:NADP+ oxidoreductase (decarboxylating) | H+ + Oxalosuccinate -> CO2 + 2-Oxoglutarate | cytosol | 1.1.1.42 | - | -
2-oxoglutarate:ferredoxin oxidoreductase (decarboxylating) | CoA + 2-Oxoglutarate + 2 Oxidizedferredoxin -> CO2 + 2 H+ + Succinyl-CoA + 2 Reducedferredoxin | cytosol | 1.2.7.3 | - | -
Pyruvate:carbon-dioxide ligase (ADP-forming) | ATP + Pyruvate + H2CO3 <-> ADP + Phosphate + Oxaloacetate + H+ | cytosol | 6.4.1.1 | - | -
Citrate oxaloacetate-lyase ((pro-3S)-CH2COO- -> acetyl-CoA) | H2O + Acetyl-CoA + Oxaloacetate -> CoA + H+ + Citrate | cytosol | 2.3.3.1, 2.3.3.3, 4.1.3.7 | - | -
citrate hydro-lyase | Citrate <-> H2O + cis-Aconitate | cytosol | 4.2.1.3, 4.2.1.4 | - | -
isocitrate hydro-lyase | Isocitrate <-> H2O + cis-Aconitate | cytosol | 4.2.1.3 | - | -
(S)-Malate hydro-lyase | L-Malate <-> H2O + Fumarate | cytosol | 4.2.1.2 | - | -
Succinate:ubiquinone oxidoreductase | Succinate + Q <-> Fumarate + QH2 | cytosol | 1.3.5.1 | - | -
Isocitrate:NADP+ oxidoreductase (decarboxylating) | NADPH + H+ + Oxalosuccinate -> NADP + Isocitrate | cytosol | 1.1.1.42 | - | -

Subsystem: Citrate cycle (TCA cycle)